One subsystem of BiGGr 562_55296, a genome-scale metabolic model of Escherichia coli (genome 562.55296): 54 reactions and 34 genes.
The model file names no subsystems; reactions are grouped by the subsystem or pathway that their identifiers have in BiGG, VMH, KEGG or MetaCyc, so a group may be only a fragment of its pathway.

reaction | equation | compartment | EC | gene rule | PMID
phosphoglucosamine mutase | alpha-D-glucosamine 1-phosphate(1-) <-> alpha-D-glucosamine 6-phosphate(1-) | cytosol | 5.4.2.10 | HPMMEPBK_02432 | -
glutamate racemase | D-glutamate(1-) <-> L-glutamate(1-) | cytosol | 5.1.1.3 | HPMMEPBK_03268 | -
glucosamine-1-phosphate N-acetyltransferase | acetyl-CoA(4-) + alpha-D-glucosamine 1-phosphate(1-) -> N-acetyl-alpha-D-glucosamine 1-phosphate(2-) + coenzyme A(4-) + hydron | cytosol | 2.3.1.157, 2.3.1.4 | HPMMEPBK_03018 | -
UDP-N-acetylglucosamine diphosphorylase | N-acetyl-alpha-D-glucosamine 1-phosphate(2-) + hydron + UTP(4-) -> diphosphate(3-) + UDP-N-acetyl-alpha-D-glucosamine(2-) | cytosol | 2.7.7.23 | HPMMEPBK_03018 | -
UDP-N-acetylglucosamine 2-epimerase | UDP-N-acetyl-alpha-D-glucosamine(2-) <-> UDP-N-acetyl-alpha-D-mannosamine(2-) | cytosol | 5.1.3.14 | HPMMEPBK_03070 | -
UDP-N-acetyl-D-mannosamine oxidoreductase | H2O + 2 NAD(1-) + UDP-N-acetyl-alpha-D-mannosamine(2-) -> 3 hydron + 2 NADH(2-) + UDP-N-acetyl-alpha-D-mannosaminouronate(3-) | cytosol | 1.1.1.336 | HPMMEPBK_03071 | -
glucose-1-phosphate thymidylyltransferase | dTTP(4-) + D-glucopyranose 1-phosphate(2-) + hydron -> dTDP-alpha-D-glucose(2-) + diphosphate(3-) | cytosol | 2.7.7.24 | HPMMEPBK_03073 | -
dTDPglucose 4,6-dehydratase | dTDP-alpha-D-glucose(2-) -> dTDP-4-dehydro-6-deoxy-alpha-D-glucose(2-) + H2O | cytosol | 4.2.1.46 | HPMMEPBK_03072 | -
dTDP-4-dehydrorhamnose 3,5-epimerase | dTDP-4-dehydro-6-deoxy-alpha-D-glucose(2-) -> dTDP-4-dehydro-beta-L-rhamnose(2-) | cytosol | 5.1.3.13 | GAP | -
dTDP-4-dehydrorhamnose reductase | dTDP-4-dehydro-beta-L-rhamnose(2-) + hydron + NADPH(4-) -> dTDP-6-deoxy-beta-L-mannose(2-) + NADP(3-) | cytosol | 1.1.1.133 | GAP | -
UDP-N-acetylenolpyruvoylglucosamine reductase | hydron + NADPH(4-) + UDP-N-acetyl-3-O-(1-carboxylatovinyl)-alpha-D-glucosamine(3-) -> NADP(3-) + UDP-N-acetyl-alpha-D-muramate(3-) | cytosol | 1.3.1.98 | HPMMEPBK_03273 | -
UDP-N-acetylmuramoyl-L-alanine synthetase | L-alanine + ATP(4-) + UDP-N-acetyl-alpha-D-muramate(3-) -> ADP(3-) + hydron + phosphate + UDP-N-acetylmuramoyl-L-alaninate(3-) | cytosol | 6.3.2.8 | HPMMEPBK_03816 | -
D-alanine-D-alanine ligase (reversible) | 2 D-alanine + ATP(4-) <-> ADP(3-) + D-alanyl-D-alanine zwitterion + hydron + phosphate | cytosol | 6.3.2.4 | HPMMEPBK_04094 or HPMMEPBK_03817 | -
UDP-N-acetylmuramoyl-L-alanyl-D-glutamyl-meso-2,6-diaminopimeloyl-D-alanyl-D-alanine synthetase | D-alanyl-D-alanine zwitterion + ATP(4-) + UDP-N-acetyl-alpha-D-muramoyl-L-alanyl-D-gamma-glutamyl-meso-2,6-diaminoheptanedioate(4-) -> ADP(3-) + hydron + phosphate + UDP-N-acetylmuramoyl-L-alanyl-gamma-D-glutamyl-meso-2,6-diaminopimeloyl-D-alanyl-D-alaninate(4-) | cytosol | 6.3.2.10 | HPMMEPBK_03811 | -
UTP-glucose-1-phosphate uridylyltransferase (irreversible) | D-glucopyranose 1-phosphate(2-) + hydron + UTP(4-) -> diphosphate(3-) + UDP-alpha-D-glucose(2-) | cytosol | 2.7.7.64, 2.7.7.9 | HPMMEPBK_01162 | -
UDPglucose 6-dehydrogenase | H2O + 2 NAD(1-) + UDP-alpha-D-glucose(2-) -> 3 hydron + 2 NADH(2-) + UDP-alpha-D-glucuronate(3-) | cytosol | 1.1.1.22 | HPMMEPBK_01148 | -
GDP-4-oxo-L-fucose reductase | GDP-4-dehydro-6-deoxy-alpha-D-mannose(2-) + hydron + NADPH(4-) -> GDP-beta-L-fucose(2-) + NADP(3-) | cytosol | 1.1.1.271 | GAP | -
mannose-1-phosphate guanylyltransferase (GDP) | GDP(3-) + hydron + alpha-D-mannose 1-phosphate(2-) -> GDP-alpha-D-mannose(2-) + phosphate | cytosol | 2.7.7.22 | HPMMEPBK_01161 | -
GDP-mannose phyrophosphatase | GDP-alpha-D-mannose(2-) + H2O -> guanosine 5'-monophosphate(2-) + 2 hydron + alpha-D-mannose 1-phosphate(2-) | cytosol | 3.6.1.-, 3.6.1.21 | HPMMEPBK_01619 | -
GDP-mannose mannosyl hydrolase | GDP-alpha-D-mannose(2-) + H2O -> GDP(3-) + hydron + D-mannopyranose | cytosol | - | GAP | -
undecaprenyl-phosphate glucose phosphotransferase | ditrans,polycis-undecaprenyl phosphate(2-) + UDP-alpha-D-glucose(2-) <-> alpha-D-glucosyl ditrans,polycis-undecaprenyl diphosphate(2-) + uridine 5'-monophosphate(2-) | cytosol | - | GAP | -
phospho-N-acetylmuramoyl-pentapeptide-transferase (meso-2,6-diaminopimelate) | ditrans,polycis-undecaprenyl phosphate(2-) + UDP-N-acetylmuramoyl-L-alanyl-gamma-D-glutamyl-meso-2,6-diaminopimeloyl-D-alanyl-D-alaninate(4-) -> undecaprenyldiphospho-N-acetylmuramoyl-L-alanyl-D-gamma-glutamyl-meso-2,6-diaminopimeloyl-D-alanyl-D-alanine(4-) + uridine 5'-monophosphate(2-) | cytosol | 2.7.8.13 | HPMMEPBK_03812 | -
UDP-N-acetylglucosamine-N-acetylmuramyl-(pentapeptide)pyrophosphoryl-undecaprenol N-acetylglucosamine transferase | UDP-N-acetyl-alpha-D-glucosamine(2-) + undecaprenyldiphospho-N-acetylmuramoyl-L-alanyl-D-gamma-glutamyl-meso-2,6-diaminopimeloyl-D-alanyl-D-alanine(4-) -> hydron + undecaprenyldiphospho-N-acetyl-(N-acetylglucosaminyl)muramoyl-L-alanyl-D-gamma-glutamyl-meso-2,6-diaminopimeloyl-D-alanyl-D-alanine(4-) + UDP(3-) | cytosol | 2.4.1.227 | HPMMEPBK_03815 | -
UDP-N-acetylmuramoyl-L-alanyl-D-glutamate synthetase | ATP(4-) + D-glutamate(1-) + UDP-N-acetylmuramoyl-L-alaninate(3-) -> ADP(3-) + hydron + phosphate + UDP-N-acetyl-alpha-D-muramoyl-L-alanyl-D-glutamate(4-) | cytosol | 6.3.2.9 | HPMMEPBK_03813 | -
UDP-N-acetylmuramoyl-L-alanyl-D-glutamyl-meso-2,6-diaminopimelate synthetase | meso-2,6-diaminopimelic acid dizwitterion + ATP(4-) + UDP-N-acetyl-alpha-D-muramoyl-L-alanyl-D-glutamate(4-) -> ADP(3-) + hydron + phosphate + UDP-N-acetyl-alpha-D-muramoyl-L-alanyl-D-gamma-glutamyl-meso-2,6-diaminoheptanedioate(4-) | cytosol | 6.3.2.13 | HPMMEPBK_03810 | -
UDP-N-acetyl-D-mannosaminuronic acid transferase | UDP-N-acetyl-alpha-D-mannosaminouronate(3-) + N-acetyl-alpha-D-glucosaminyl-1-diphospho-ditrans,polycis-undecaprenol(2-) -> hydron + UDP(3-) + beta-D-ManNAcA-(1->4)-alpha-D-GlcNAc-1-diphospho-ditrans,polycis-undecaprenol(3-) | cytosol | 2.4.1.180 | HPMMEPBK_03079 | -
UDP-N-acetylglucosamine:undecaprenylphosphate N-acetylglucosamine -1-phosphate transferase | UDP-N-acetyl-alpha-D-glucosamine(2-) + ditrans,polycis-undecaprenyl phosphate(2-) -> uridine 5'-monophosphate(2-) + N-acetyl-alpha-D-glucosaminyl-1-diphospho-ditrans,polycis-undecaprenol(2-) | cytosol | - | HPMMEPBK_03068 | -
fatty-acid-CoA ligase (hexadecanoate transport via vectoral Co-A coupling) | ATP(4-) [cytosol] + coenzyme A(4-) [cytosol] + hydron [periplasm] + hexadecanoate [periplasm] -> adenosine 5'-monophosphate(2-) [cytosol] + hydron [cytosol] + palmitoyl-CoA(4-) [cytosol] + diphosphate(3-) [cytosol] | several | - | HPMMEPBK_00800 or HPMMEPBK_00904 | -
fatty-acid-CoA thioesterase (hexadecanoate) | H2O + palmitoyl-CoA(4-) -> coenzyme A(4-) + hydron + hexadecanoate | cytosol | 3.1.2.2, 3.1.2.22 | HPMMEPBK_04167 | -
fatty-acid-CoA ligase (octadecanoate transport via vectoral Co-A coupling) | ATP(4-) [cytosol] + coenzyme A(4-) [cytosol] + hydron [periplasm] + octadecanoate [periplasm] -> adenosine 5'-monophosphate(2-) [cytosol] + hydron [cytosol] + diphosphate(3-) [cytosol] + stearoyl-CoA(4-) [cytosol] | several | - | HPMMEPBK_00800 or HPMMEPBK_00904 | -
fatty-acid-CoA thioesterase (octadecanoate) | H2O + stearoyl-CoA(4-) -> coenzyme A(4-) + hydron + octadecanoate | cytosol | 3.1.2.2 | HPMMEPBK_04167 | -
fatty-acid-CoA ligase (octanoate transport via vectoral Co-A coupling) | ATP(4-) [cytosol] + coenzyme A(4-) [cytosol] + hydron [periplasm] + octanoate [periplasm] -> adenosine 5'-monophosphate(2-) [cytosol] + hydron [cytosol] + octanoyl-CoA(4-) [cytosol] + diphosphate(3-) [cytosol] | several | - | HPMMEPBK_00904 or HPMMEPBK_00800 | -
fatty-acid-CoA thioesterase (octanoate) | H2O + octanoyl-CoA(4-) -> coenzyme A(4-) + hydron + octanoate | cytosol | - | HPMMEPBK_04167 | -
fatty-acid-CoA ligase (hexanoate transport via vectoral Co-A coupling) | ATP(4-) [cytosol] + coenzyme A(4-) [cytosol] + hydron [periplasm] + hexanoate [periplasm] -> adenosine 5'-monophosphate(2-) [cytosol] + hydron [cytosol] + hexanoyl-CoA(4-) [cytosol] + diphosphate(3-) [cytosol] | several | - | HPMMEPBK_00904 or HPMMEPBK_00800 | -
fatty-acid-CoA thioesterase (hexanoate) | H2O + hexanoyl-CoA(4-) -> coenzyme A(4-) + hydron + hexanoate | cytosol | - | HPMMEPBK_04167 | -
fatty-acid-CoA ligase (decanoate transport via vectoral Co-A coupling) | ATP(4-) [cytosol] + coenzyme A(4-) [cytosol] + decanoate [periplasm] + hydron [periplasm] -> adenosine 5'-monophosphate(2-) [cytosol] + decanoyl-CoA(4-) [cytosol] + hydron [cytosol] + diphosphate(3-) [cytosol] | several | - | HPMMEPBK_00904 or HPMMEPBK_00800 | -
fatty-acid-CoA thioesterase (decanoate) | decanoyl-CoA(4-) + H2O -> coenzyme A(4-) + decanoate + hydron | cytosol | 3.1.2.2 | HPMMEPBK_04167 | -
fatty-acid-CoA ligase (dodecanoate transport via vectoral Co-A coupling) | ATP(4-) [cytosol] + coenzyme A(4-) [cytosol] + dodecanoate [periplasm] + hydron [periplasm] -> adenosine 5'-monophosphate(2-) [cytosol] + lauroyl-CoA(4-) [cytosol] + hydron [cytosol] + diphosphate(3-) [cytosol] | several | - | HPMMEPBK_00800 or HPMMEPBK_00904 | -
fatty-acid-CoA thioesterase (dodecanoate) | lauroyl-CoA(4-) + H2O -> coenzyme A(4-) + dodecanoate + hydron | cytosol | 3.1.2.2 | HPMMEPBK_04167 | -
fatty-acid-CoA ligase (tetradecanoate transport via vectoral Co-A coupling) | ATP(4-) [cytosol] + coenzyme A(4-) [cytosol] + hydron [periplasm] + tetradecanoate [periplasm] -> adenosine 5'-monophosphate(2-) [cytosol] + hydron [cytosol] + diphosphate(3-) [cytosol] + myristoyl-CoA(4-) [cytosol] | several | - | HPMMEPBK_00800 or HPMMEPBK_00904 | -
fatty-acid-CoA thioesterase (tetradecanoate) | H2O + myristoyl-CoA(4-) -> coenzyme A(4-) + hydron + tetradecanoate | cytosol | 3.1.2.2 | HPMMEPBK_04167 | -
fatty-acid-CoA ligase (octadecenoate transport via vectoral Co-A coupling) | ATP(4-) [cytosol] + coenzyme A(4-) [cytosol] + hydron [periplasm] + oleate [periplasm] -> adenosine 5'-monophosphate(2-) [cytosol] + hydron [cytosol] + oleoyl-CoA(4-) [cytosol] + diphosphate(3-) [cytosol] | several | - | HPMMEPBK_00904 or HPMMEPBK_00800 | -
fatty-acid-CoA thioesterase (octadecenoate) | H2O + oleoyl-CoA(4-) -> coenzyme A(4-) + hydron + oleate | cytosol | - | HPMMEPBK_04167 | -
fatty-acid-CoA ligase (tetradecenoate transport via vectoral Co-A coupling) | ATP(4-) [cytosol] + coenzyme A(4-) [cytosol] + hydron [periplasm] + myristoleate [periplasm] -> adenosine 5'-monophosphate(2-) [cytosol] + hydron [cytosol] + diphosphate(3-) [cytosol] + (9Z)-myristoleoyl-CoA(4-) [cytosol] | several | - | HPMMEPBK_00800 or HPMMEPBK_00904 | -
fatty-acid-CoA thioesterase (tetradecenoate) | H2O + (9Z)-myristoleoyl-CoA(4-) -> coenzyme A(4-) + hydron + myristoleate | cytosol | - | HPMMEPBK_04167 | -
fatty-acid-CoA ligase (hexadecenoate transport via vectoral Co-A coupling) | ATP(4-) [cytosol] + coenzyme A(4-) [cytosol] + hydron [periplasm] + palmitoleate [periplasm] -> adenosine 5'-monophosphate(2-) [cytosol] + hydron [cytosol] + palmitoleoyl-CoA(4-) [cytosol] + diphosphate(3-) [cytosol] | several | - | HPMMEPBK_00904 or HPMMEPBK_00800 | -
fatty-acid-CoA thioesterase (hexadecenoate) | H2O + palmitoleoyl-CoA(4-) -> coenzyme A(4-) + hydron + palmitoleate | cytosol | - | HPMMEPBK_04167 | -
glutamine-fructose-6-phosphate transaminase | beta-D-fructofuranose 6-phosphate(2-) + L-glutamine -> alpha-D-glucosamine 6-phosphate(1-) + L-glutamate(1-) | cytosol | 2.6.1.16 | HPMMEPBK_03017 | -
Ethanolamine ammonia-lyase | ethanolaminium(1+) -> acetaldehyde + ammonium | cytosol | 4.3.1.7 | HPMMEPBK_01602 and HPMMEPBK_01601 | -
myo-inositol 1-phosphatase | H2O + 1D-myo-inositol 1-phosphate(2-) -> myo-inositol + phosphate | cytosol | 3.1.3.25 | HPMMEPBK_01689 | -
undecaprenyl-diphosphatase | H2O + ditrans,polycis-undecaprenyl diphosphate(3-) -> hydron + phosphate + ditrans,polycis-undecaprenyl phosphate(2-) | cytosol | - | HPMMEPBK_04542 or HPMMEPBK_00364 or HPMMEPBK_02315 | -
undecaprenyl-diphosphatase (periplasm) | H2O + ditrans,polycis-undecaprenyl diphosphate(3-) -> hydron + phosphate + ditrans,polycis-undecaprenyl phosphate(2-) | periplasm | - | HPMMEPBK_00364 or HPMMEPBK_02315 or HPMMEPBK_04542 | -
5-keto-4-deoxyuronate isomerase | 5-dehydro-4-deoxy-D-glucuronate -> 3-deoxy-D-glycero-hexo-2,5-diulosonate | cytosol | - | HPMMEPBK_02028 | -
UDPgalactopyranose mutase | UDP-alpha-D-galactose(2-) -> UDP-alpha-D-galactofuranose(2-) | cytosol | 5.4.99.9 | GAP | -

Genes: HPMMEPBK_02432, HPMMEPBK_03018, HPMMEPBK_03268, HPMMEPBK_03070, HPMMEPBK_03073, HPMMEPBK_03072, HPMMEPBK_03273, HPMMEPBK_03812, HPMMEPBK_03815, HPMMEPBK_01162, HPMMEPBK_03810, HPMMEPBK_03816, HPMMEPBK_03813, HPMMEPBK_03811, HPMMEPBK_03017, HPMMEPBK_01602, HPMMEPBK_01601, HPMMEPBK_01689, HPMMEPBK_01148, HPMMEPBK_03071, HPMMEPBK_03079, HPMMEPBK_03068, HPMMEPBK_00800, HPMMEPBK_00904, HPMMEPBK_04542, HPMMEPBK_00364, HPMMEPBK_02315, HPMMEPBK_04167, HPMMEPBK_04094, HPMMEPBK_03817, HPMMEPBK_02028, HPMMEPBK_01619, GAP, HPMMEPBK_01161

Subsystem: Cell Envelope Biosynthesis